Alanine, aspartate and glutamate metabolism in Allostigmatella aurantiaca DW4/3-1
Subsystem of KBase model GCF_000165485.1, a genome-scale metabolic model of Allostigmatella aurantiaca DW4/3-1. It holds 17 reactions and 46 genes.
The model file names no subsystems; reactions are grouped by the subsystem or pathway that their identifiers have in BiGG, VMH, KEGG or MetaCyc, so a group may be only a fragment of its pathway.

1. L-Aspartic acid:oxygen oxidoreductase (deaminating), EC 1.4.3.16, 1.4.3.2
   H2O + O2 + L-Aspartate => NH3 + H2O2 + Oxaloacetate  (cytosol)
   Genes: STAUR_RS26585

2. L-Aspartate:2-oxoglutarate aminotransferase, EC 2.6.1.1
   2-Oxoglutarate + L-Aspartate <=> L-Glutamate + Oxaloacetate  (cytosol)
   Genes: STAUR_RS20900 and STAUR_RS42335 and STAUR_RS15310 and STAUR_RS26995 and STAUR_RS10725 and STAUR_RS02945 and STAUR_RS09285 and STAUR_RS38480

3. L-glutamine:D-fructose-6-phosphate isomerase (deaminating), EC 2.6.1.16
   L-Glutamine + D-fructose-6-phosphate <=> L-Glutamate + D-Glucosamine phosphate  (cytosol)
   Genes: STAUR_RS10530

4. (S)-1-pyrroline-5-carboxylate:NAD+ oxidoreductase, EC 1.5.1.12
   2 H2O + NAD + 1-Pyrroline-5-carboxylate <=> NADH + L-Glutamate + H+  (cytosol)
   Genes: STAUR_RS26330 and STAUR_RS32260

5. L-Glutamate:NAD+ oxidoreductase (deaminating), EC 1.4.1.2, 1.4.1.3, 1.4.1.4
   H2O + NAD + L-Glutamate <=> NADH + NH3 + 2-Oxoglutarate + H+  (cytosol)
   Genes: STAUR_RS23190 and STAUR_RS32185

6. 4-Aminobutanoate:2-oxoglutarate aminotransferase, EC 2.6.1.19
   2-Oxoglutarate + GABA <=> L-Glutamate + 4-Oxobutanoate  (cytosol)
   Genes: STAUR_RS17410 and STAUR_RS39465

7. L-Glutamate:ammonia ligase (ADP-forming), EC 6.3.1.2
   ATP + NH3 + L-Glutamate => ADP + Phosphate + L-Glutamine + H+  (cytosol)
   Genes: STAUR_RS18925

8. L-aspartate:L-glutamine amido-ligase (AMP-forming), EC 6.3.5.4
   H2O + ATP + L-Aspartate + L-Glutamine => PPi + AMP + L-Glutamate + 2 H+ + L-Asparagine  (cytosol)
   Genes: STAUR_RS19185 and STAUR_RS26980 and STAUR_RS21020

9. L-Glutamate:NADP+ oxidoreductase (deaminating), EC 1.4.1.3, 1.4.1.4
   H2O + NADP + L-Glutamate <=> NADPH + NH3 + 2-Oxoglutarate + H+  (cytosol)
   Genes: STAUR_RS23190 and STAUR_RS32185

10. L-Glutamate:NADP+ oxidoreductase (transaminating), EC 1.4.1.13
   NADP + 2 L-Glutamate <=> NADPH + 2-Oxoglutarate + L-Glutamine + H+  (cytosol)
   Genes: STAUR_RS19130 and STAUR_RS01305 and STAUR_RS41965 and STAUR_RS31300 and STAUR_RS10515 and STAUR_RS18360 and STAUR_RS19125 and STAUR_RS04940 and STAUR_RS18810 and STAUR_RS29705 and STAUR_RS03945 and STAUR_RS08530 and STAUR_RS12515 and STAUR_RS04715 and STAUR_RS19415 and STAUR_RS04765 and STAUR_RS29725 and STAUR_RS13035

11. L-Glutamine amidohydrolase, EC 3.5.1.2, 3.5.1.38, 6.3.5.4
   H2O + L-Glutamine => NH3 + L-Glutamate  (cytosol)
   Genes: STAUR_RS04935

12. Succinate-semialdehyde:NADP+ oxidoreductase, EC 1.2.1.16, 1.2.1.79
   H2O + NADP + 4-Oxobutanoate => NADPH + Succinate + 2 H+  (cytosol)
   Genes: STAUR_RS38245

13. Succinate-semialdehyde:NAD+ oxidoreductase, EC 1.2.1.16, 1.2.1.24
   H2O + NAD + 4-Oxobutanoate => NADH + Succinate + 2 H+  (cytosol)
   Genes: STAUR_RS38245

14. L-Alanine:NAD+ oxidoreductase (deaminating), EC 1.4.1.1
   H2O + NAD + L-Alanine <=> NADH + NH3 + Pyruvate + H+  (cytosol)
   Genes: STAUR_RS22595

15. L-Citrulline:L-aspartate ligase (AMP-forming), EC 6.3.4.5
   ATP + L-Aspartate + Citrulline <=> PPi + AMP + 2 H+ + L-Argininosuccinate  (cytosol)
   Genes: STAUR_RS28915

16. 2-(Nomega-L-arginino)succinate arginine-lyase (fumarate-forming), EC 4.3.2.1
   L-Argininosuccinate <=> L-Arginine + Fumarate  (cytosol)
   Genes: STAUR_RS23895 and STAUR_RS28910 and STAUR_RS23905

17. L-Aspartate ammonia-lyase, EC 3.5.1.38, 4.3.1.1
   L-Aspartate <=> NH3 + Fumarate  (cytosol)
   Genes: STAUR_RS20965

Genes: STAUR_RS38245, STAUR_RS26585, STAUR_RS19185, STAUR_RS26980, STAUR_RS21020, STAUR_RS23895, STAUR_RS28910, STAUR_RS23905, STAUR_RS10530, STAUR_RS26330, STAUR_RS32260, STAUR_RS23190, STAUR_RS32185, STAUR_RS17410, STAUR_RS39465, STAUR_RS18925, STAUR_RS04935, STAUR_RS22595, STAUR_RS20900, STAUR_RS42335, STAUR_RS15310, STAUR_RS26995, STAUR_RS10725, STAUR_RS02945, STAUR_RS09285, STAUR_RS38480, STAUR_RS28915, STAUR_RS19130, STAUR_RS01305, STAUR_RS41965, STAUR_RS31300, STAUR_RS10515, STAUR_RS18360, STAUR_RS19125, STAUR_RS04940, STAUR_RS18810, STAUR_RS29705, STAUR_RS03945, STAUR_RS08530, STAUR_RS12515, STAUR_RS04715, STAUR_RS19415, STAUR_RS04765, STAUR_RS29725, STAUR_RS13035, STAUR_RS20965